1631871.0 (lanl/friendlyNets): Valine, leucine and isoleucine biosynthesis
Organism: Weissella thailandensis
5 reactions and 1 gene.
The model file names no subsystems; reactions are grouped by the subsystem or pathway that their identifiers have in BiGG, VMH, KEGG or MetaCyc, so a group may be only a fragment of its pathway.

1. pyruvate:2-oxobutanoate acetaldehydetransferase (decarboxylating) (rxn08043_c0), EC 2.2.1.6
   Pyruvate + H+ + 2-Oxobutyrate => 2-Aceto-2-hydroxybutanoate + CO2  (cytosol)
   Genes: WP_075270202.1

2. (S)-2-Aceto-2-hydroxybutanoate:NADP+ oxidoreductase (isomerizing) (rxn03436_c0), EC 1.1.1.86, 5.4.99.3
   2-Aceto-2-hydroxybutanoate => (R)-3-Hydroxy-3-methyl-2-oxopentanoate  (cytosol)

3. (R)-2,3-Dihydroxy-3-methylpentanoate:NADP+ oxidoreductase (isomerizing) (rxn03435_c0), EC 1.1.1.86
   NADPH + H+ + (R)-3-Hydroxy-3-methyl-2-oxopentanoate => 2,3-Dihydroxy-3-methylvalerate + NADP  (cytosol)

4. (R)-2,3-Dihydroxy-3-methylpentanoate hydro-lyase (rxn03437_c0), EC 4.2.1.9
   2,3-Dihydroxy-3-methylvalerate => H2O + 3MOP  (cytosol)

5. 2-Oxo-4-methyl-3-carboxypentanoate decarboxylation (rxn01208_c0)
   2-isopropyl-3-oxosuccinate + H+ => CO2 + 4MOP  (cytosol)